EMBL GEMs Clostridium aceticum DSM 1496: Amino Acid Metabolism
Organism: Clostridium aceticum DSM 1496
3 reactions and 3 genes.
The model file names no subsystems; reactions are grouped by the subsystem or pathway that their identifiers have in BiGG, VMH, KEGG or MetaCyc, so a group may be only a fragment of its pathway.

1. Ornithine transacetylase, EC 2.3.1.35
   N2-Acetyl-L-ornithine + L-Glutamate ⇌ N-Acetyl-L-glutamate + Ornithine  (cytosol)
   Genes: WP_044822996.1 or WP_044824983.1

2. Phenylacetate-CoA ligase (hydroxyphenylacetate), EC 6.2.1.-
   ATP + CoA + 4-Hydroxyphenylacetate → AMP + Diphosphate + 4 Hydroxyphenylacetyl CoA C29H42N7O18P3S  (cytosol)
   Genes: WP_082058075.1

3. Phenylacetate-CoA ligase (indoleacetate)
   ATP + CoA + Indole 3 acetate → AMP + Diphosphate + S-2-(indol-3-yl)acetyl-CoA  (cytosol)
   Genes: WP_082058075.1